One subsystem of Path2Models BMID000000141341, a genome-scale metabolic model of Bordetella parapertussis (strain 12822 / ATCC BAA-587 / NCTC 13253): 21 reactions and 52 genes.
The model assigns no subsystems; reactions are grouped by the KEGG pathway of their KEGG reaction, so a group may be only a fragment of its pathway. Arrows are two-way because the pipeline did not curate directions.

1. pyruvate:pyruvate acetaldehydetransferase (decarboxylating), EC 2.2.1.6, 4.1.3.18
   H(+) + 2 pyruvate <=> CO(2) + 2-acetyllactate  (intracellular)
   Genes: BPP0334 or BPP0829 or BPP1210 or BPP1571 or BPP3371 or BPP3436 or BPP3437 or BPP4381 or MetaCyc_BPP1210_MONOMER or MetaCyc_BPP3371_MONOMER or MetaCyc_BPP3436_MONOMER or MetaCyc_BPP3437_MONOMER or MetaCyc_BPP1571_MONOMER or MetaCyc_BPP4381_MONOMER or MetaCyc_BPP0334_MONOMER or MetaCyc_BPP0829_MONOMER

2. 2,3-Dihydroxy-3-methylbutanoate:NADP+ oxidoreductase (isomerizing), EC 1.1.1.86
   H(+) + 2-acetyllactate + NADPH <=> NADP(+) + 2,3-dihydroxy-3-methylbutanoate  (intracellular)
   Genes: BPP3435 or MetaCyc_BPP3435_MONOMER

3. 2,3-Dihydroxy-3-methylbutanoate hydro-lyase, EC 4.2.1.9
   2,3-dihydroxy-3-methylbutanoate <=> H2O + 3-methyl-2-oxobutanoate  (intracellular)
   Genes: BPP0429 or BPP1380 or BPP1383 or BPP2553 or BPP3770 or MetaCyc_BPP1383_MONOMER or MetaCyc_BPP1380_MONOMER or MetaCyc_BPP3770_MONOMER or MetaCyc_BPP0429_MONOMER or MetaCyc_BPP2553_MONOMER

4. L-Valine:2-oxoglutarate aminotransferase, EC 2.6.1.42, 2.6.1.6
   3-methyl-2-oxobutanoate + L-glutamate <=> L-valine zwitterion + 2-oxoglutarate  (intracellular)
   Genes: BPP3341 or BPP3551 or MetaCyc_BPP3341_MONOMER or MetaCyc_BPP3551_MONOMER

5. 5,10-Methylenetetrahydrofolate:3-methyl-2-oxobutanoate hydroxymethyltransferase, EC 2.1.2.11
   (6R)-5,10-methylenetetrahydrofolate + H2O + 3-methyl-2-oxobutanoate <=> (6S)-5,6,7,8-tetrahydrofolate + 2-dehydropantoate  (intracellular)
   Genes: BPP4094 or MetaCyc_BPP4094_MONOMER

6. (R)-Pantoate:NADP+ 2-oxidoreductase, EC 1.1.1.169
   H(+) + NADPH + 2-dehydropantoate <=> NADP(+) + (R)-pantoate  (intracellular)
   Genes: BPP4389 or MetaCyc_BPP4389_MONOMER

7. 5,6-Dihydrouracil:NADP+ oxidoreductase, EC 1.3.1.1, 1.3.1.2
   H(+) + uracil + NADPH <=> NADP(+) + 5,6-dihydrouracil  (intracellular)

8. 5,6-Dihydrouracil amidohydrolase, EC 3.5.2.2
   H2O + 5,6-dihydrouracil <=> H(+) + N-carbamoyl-beta-alaninate  (intracellular)
   Genes: MetaCyc_BPP3171_MONOMER

9. N-Carbamoyl-beta-alanine amidohydrolase, EC 3.5.1.6
   2 H(+) + H2O + N-carbamoyl-beta-alaninate <=> CO(2) + beta-alanine zwitterion + NH4(+)  (intracellular)
   Genes: BPP1570 or BPP2428

10. (R)-Pantoate:beta-alanine ligase (AMP-forming), EC 6.3.2.1
   H(+) + diphosphate(3-) + AMP + (R)-pantothenate <=> beta-alanine zwitterion + ATP + (R)-pantoate  (intracellular)
   Genes: BPP3965 or MetaCyc_BPP3965_MONOMER

11. L-aspartate 1-carboxy-lyase (beta-alanine-forming), EC 4.1.1.11, 4.1.1.15
   H(+) + L-aspartate(1-) <=> CO(2) + beta-alanine zwitterion  (intracellular)
   Genes: BPP1899 or MetaCyc_BPP1899_MONOMER

12. Pantothenate amidohydrolase, EC 3.5.1.22
   H2O + (R)-pantothenate <=> beta-alanine zwitterion + (R)-pantoate  (intracellular)
   Genes: BPP3965

13. N-[(R)-4'-Phosphopantothenoyl]-L-cysteine carboxy-lyase, EC 4.1.1.36
   H(+) + N-[(R)-4-phosphonatopantothenoyl]-L-cysteinate <=> CO(2) + D-pantetheine 4'-phosphate  (intracellular)
   Genes: BPP1982 or MetaCyc_BPP1982_MONOMER

14. ATP:pantetheine-4'-phosphate adenylyltransferase, EC 2.7.7.3
   H(+) + ATP + D-pantetheine 4'-phosphate <=> diphosphate(3-) + 3'-dephospho-CoA(2-)  (intracellular)
   Genes: BPP0847 or MetaCyc_BPP0847_MONOMER

15. ATP:dephospho-CoA 3'-phosphotransferase, EC 2.7.1.24
   H(+) + CoA + ADP <=> ATP + 3'-dephospho-CoA(2-)  (intracellular)
   Genes: BPP3961 or MetaCyc_BPP3961_MONOMER

16. Dephospho-CoA nucleotidohydrolase, EC 3.6.1.9
   H2O + 3'-dephospho-CoA(2-) <=> 2 H(+) + AMP + D-pantetheine 4'-phosphate  (intracellular)
   Genes: BPP0847

17. [Acyl-carrier-protein] 4'-pantetheine-phosphohydrolase, EC 3.1.4.14
   H2O + holo-[acyl-carrier protein] <=> apo-[acyl-carrier protein] + D-pantetheine 4'-phosphate  (intracellular)
   Genes: MetaCyc_BPP3780_MONOMER

18. CoA:apo-[acyl-carrier-protein] pantetheinephosphotransferase, EC 2.7.8.-, 2.7.8.7
   CoA + apo-[acyl-carrier protein] <=> adenosine 3',5'-bisphosphate + holo-[acyl-carrier protein]  (intracellular)
   Genes: BPP1763 or MetaCyc_BPP1763_MONOMER

19. (R)-4'-Phosphopantothenate:L-cysteine ligase, EC 6.3.2.5
   H(+) + diphosphate(3-) + AMP + N-[(R)-4-phosphonatopantothenoyl]-L-cysteinate <=> ATP + (R)-4'-phosphopantothenate + L-cysteine zwitterion  (intracellular)
   Genes: BPP1982

20. (R)-4'-Phosphopantothenate:L-cysteine ligase, EC 6.3.2.5
   (R)-4'-phosphopantothenate + L-cysteine zwitterion + CTP(3-) <=> H(+) + diphosphate(3-) + CMP + N-[(R)-4-phosphonatopantothenoyl]-L-cysteinate  (intracellular)
   Genes: BPP1982 or MetaCyc_BPP1982_MONOMER

21. ATP:pantothenate 4'-phosphotransferase, EC 2.7.1.33
   H(+) + (R)-4'-phosphopantothenate + ADP <=> ATP + (R)-pantothenate  (intracellular)

Subsystem: Pantothenate and CoA biosynthesis